One subsystem of SGB_010 (petemeng/metagenomics-best-practices), a genome-scale metabolic model of an organism or community that the file does not name: 3 reactions and 2 genes.

reaction | equation | compartment | EC | gene rule | PMID
2-methyl-4-amino-5-hydroxymethylpyrimidine-diphosphate:4-methyl-5-(2-phosphoethyl)-thiazole 2-methyl-4-aminopyridine-5-methenyltransferase | 4-Methyl-5--2-phosphoethyl-thiazole + 4-Amino-2-methyl-5-diphosphomethylpyrimidine => PPi + Thiamine phosphate | cytosol | 2.5.1.3 | SGB_010__k141_21780_15 | -
ATP:thiamin-phosphate phosphotransferase | H+ + ATP + Thiamine phosphate => TPP + ADP | cytosol | 2.7.4.16 | SGB_010__k141_53511_12 | -
thiamine-phosphate diphosphorylase | H+ + 4-Amino-2-methyl-5-diphosphomethylpyrimidine + 2-(2-Carboxy-4-methylthiazol-5-yl)ethyl phosphate => PPi + CO2 + Thiamine phosphate | cytosol | 2.5.1.3 | SGB_010__k141_21780_15 | -

Genes: SGB_010__k141_53511_12, SGB_010__k141_21780_15

Subsystem: thiamine diphosphate biosynthesis II (Bacillus)